One subsystem of EMBL GEMs Atlantibacter hermannii NBRC 105704, a genome-scale metabolic model of Atlantibacter hermannii NBRC 105704: 61 reactions and 50 genes.
The model file names no subsystems; reactions are grouped by the subsystem or pathway that their identifiers have in BiGG, VMH, KEGG or MetaCyc, so a group may be only a fragment of its pathway.

1. Enterobacterial common antigen transferase (flippase, cytoplasm to periplasm)
   Undecaprenyl-diphospho N-acetylglucosamine-N-acetylmannosaminuronate-N-acetamido-4,6-dideoxy-D-galactose [cytosol] => Undecaprenyl-diphospho N-acetylglucosamine-N-acetylmannosaminuronate-N-acetamido-4,6-dideoxy-D-galactose [periplasm]
   Genes: wzxE [WP_002437979_1]

2. Enterobacterial common antigen polymerase (periplasm)
   2 Undecaprenyl-diphospho N-acetylglucosamine-N-acetylmannosaminuronate-N-acetamido-4,6-dideoxy-D-galactose => (enterobacterial common antigen)x2 undecaprenyl-diphosphate + H+ + Undecaprenyl diphosphate  (periplasm)
   Genes: wzyE [WP_002437976_1] and wzzE [WP_002437990_1]

3. Enterobacterial common antigen polymerase (periplasm)
   (enterobacterial common antigen)x2 undecaprenyl-diphosphate + Undecaprenyl-diphospho N-acetylglucosamine-N-acetylmannosaminuronate-N-acetamido-4,6-dideoxy-D-galactose => (enterobacterial common antigen)x3 undecaprenyl-diphosphate + H+ + Undecaprenyl diphosphate  (periplasm)
   Genes: wzyE [WP_002437976_1] and wzzE [WP_002437990_1]

4. Enterobacterial common antigen polymerase (periplasm)
   (enterobacterial common antigen)x3 undecaprenyl-diphosphate + Undecaprenyl-diphospho N-acetylglucosamine-N-acetylmannosaminuronate-N-acetamido-4,6-dideoxy-D-galactose => (enterobacterial common antigen)x4 undecaprenyl-diphosphate + H+ + Undecaprenyl diphosphate  (periplasm)
   Genes: wzyE [WP_002437976_1] and wzzE [WP_002437990_1]

5. Enterobacterial common antigen (x4) O-antigen ligase (periplasm)
   Core oligosaccharide lipid A + (enterobacterial common antigen)x4 undecaprenyl-diphosphate => (enterobacterial common antigen)x4 core oligosaccharide lipid A + H+ + Undecaprenyl diphosphate  (periplasm)

6. Enterobacterial common antigen (x4) core oligosaccharide lipid A transport via ABC system (periplasm to extracellular)
   ATP [cytosol] + H2O [cytosol] + (enterobacterial common antigen)x4 core oligosaccharide lipid A [periplasm] => ADP [cytosol] + H+ [cytosol] + Phosphate [cytosol] + (enterobacterial common antigen)x4 core oligosaccharide lipid A [extracellular space]
   Genes: lptB [WP_002434206_1] and lptA [WP_002434207_1] and lptC [WP_002434208_1] and lptG [WP_002437431_1] and lptF [WP_002437432_1]

7. Lipid A core kinase (periplasm)
   Core oligosaccharide lipid A + Undecaprenyl diphosphate => Core oligosaccharide lipid A diphosphate + Undecaprenyl phosphate  (periplasm)
   Genes: I6G45_RS13300 [WP_002463268_1]

8. Core oligosaccharide lipid A diphosphate transport via ABC system (periplasm to extracellular)
   ATP [cytosol] + H2O [cytosol] + Core oligosaccharide lipid A diphosphate [periplasm] => ADP [cytosol] + H+ [cytosol] + Phosphate [cytosol] + Core oligosaccharide lipid A diphosphate [extracellular space]
   Genes: lptB [WP_002434206_1] and lptA [WP_002434207_1] and lptC [WP_002434208_1] and lptG [WP_002437431_1] and lptF [WP_002437432_1]

9. Undecaprenyl phosphate transport (cytoplasm to periplasm)
   Undecaprenyl phosphate [periplasm] => Undecaprenyl phosphate [cytosol]

10. Undecaprenyl phosphate-L-Ara4FN transferase
   Undecaprenyl phosphate + Uridine 5''-diphospho-{beta}-4-deoxy-4-formamido-L-arabinose => Undecaprenyl phosphate-4-amino-4-formyl-L-arabinose + UDP  (cytosol)
   Genes: I6G45_RS06170 [WP_002434828_1] or arnC [WP_002463594_1]

11. Undecaprenyl phosphate-L-Ara4FN formylase
   H2O + Undecaprenyl phosphate-4-amino-4-formyl-L-arabinose => Formate + Undecaprenyl phosphate-4-amino-4-deoxy-L-arabinose  (cytosol)
   Genes: arnD [WP_002463592_1]

12. Transport (cytoplasm to periplasm)
   Undecaprenyl phosphate-4-amino-4-deoxy-L-arabinose [cytosol] => Undecaprenyl phosphate-4-amino-4-deoxy-L-arabinose [periplasm]
   Genes: arnF [WP_002463589_1] and arnE [WP_002463590_1]

13. 4-amino-4-deoxy-L-arabinotransferase (LPS lipid A modification, periplasmic face of membrane))
   Core oligosaccharide lipid A + Undecaprenyl phosphate-4-amino-4-deoxy-L-arabinose => 4-Amino-4-deoxy-L-arabinose modified core oligosaccharide lipid A + Undecaprenyl phosphate  (periplasm)
   Genes: arnT [WP_002463591_1]

14. Arabinose modified core oligosaccharide lipid A transport via ABC system (periplasm to extracellular)
   ATP [cytosol] + H2O [cytosol] + 4-Amino-4-deoxy-L-arabinose modified core oligosaccharide lipid A [periplasm] => ADP [cytosol] + H+ [cytosol] + Phosphate [cytosol] + 4-Amino-4-deoxy-L-arabinose modified core oligosaccharide lipid A [extracellular space]
   Genes: lptB [WP_002434206_1] and lptA [WP_002434207_1] and lptC [WP_002434208_1] and lptG [WP_002437431_1] and lptF [WP_002437432_1]

15. KDO(2)-lipid IV A transport via ABC system (periplasm to extracellular)
   ATP [cytosol] + H2O [cytosol] + KDO(2)-lipid IV(A) [periplasm] => ADP [cytosol] + H+ [cytosol] + Phosphate [cytosol] + KDO(2)-lipid IV(A) [extracellular space]
   Genes: lptB [WP_002434206_1] and lptA [WP_002434207_1] and lptC [WP_002434208_1] and lptG [WP_002437431_1] and lptF [WP_002437432_1]

16. 3-deoxy -D-manno-octulosonic -acid 8-phosphate synthase, EC 2.5.1.55
   D-Arabinose 5-phosphate + H2O + Phosphoenolpyruvate => 3-Deoxy-D-manno-octulosonate 8-phosphate + Phosphate  (cytosol)
   Genes: kdsA [WP_002437222_1]

17. 3-deoxy-manno-octulosonate-8-phosphatase, EC 3.1.3.45
   H2O + 3-Deoxy-D-manno-octulosonate 8-phosphate => 3-Deoxy-D-manno-2-octulosonate + Phosphate  (cytosol)
   Genes: kdsC [WP_002434209_1]

18. 3-deoxy-manno-octulosonate cytidylyltransferase, EC 2.7.7.38
   CTP + 3-Deoxy-D-manno-2-octulosonate => CMP-3-deoxy-D-manno-octulosonate + Diphosphate  (cytosol)
   Genes: kdsB [WP_002463055_1]

19. 3-deoxy-D-manno-octulosonic acid transferase, EC 2.4.99.12
   CMP-3-deoxy-D-manno-octulosonate + 2,3,2'3'-Tetrakis(beta-hydroxymyristoyl)-D-glucosaminyl-1,6-beta-D-glucosamine 1,4'-bisphosphate => CMP + H+ + KDO-lipid IV(A)  (cytosol)
   Genes: waaA [WP_002436703_1]

20. 3-deoxy-D-manno-octulosonic acid transferase, EC 2.4.99.13
   CMP-3-deoxy-D-manno-octulosonate + KDO-lipid IV(A) => CMP + H+ + KDO(2)-lipid IV(A)  (cytosol)
   Genes: waaA [WP_002436703_1]

21. Endotoxin Synthesis (lauroyl transferase), EC 2.3.1.241
   Dodecanoyl-ACP (n-C12:0ACP) + KDO(2)-lipid IV(A) => Acyl carrier protein + KDO(2)-lipid IV(A) with laurate  (cytosol)
   Genes: I6G45_RS06865 [WP_002435071_1]

22. UDP-N-acetylglucosamine acyltransferase, EC 2.3.1.129
   (R)-3-Hydroxytetradecanoyl-[acyl-carrier protein] + UDP-N-acetyl-D-glucosamine <=> Acyl carrier protein + UDP-3-O-(3-hydroxytetradecanoyl)-N-acetylglucosamine  (cytosol)
   Genes: lpxA [WP_002436971_1] or (acpP [WP_000103754_1] and lpxA [WP_002436971_1])

23. UDP-3-O-acetylglucosamine deacetylase, EC 3.5.1.108
   H2O + UDP-3-O-(3-hydroxytetradecanoyl)-N-acetylglucosamine => Acetate + UDP-3-O-(3-hydroxytetradecanoyl)-D-glucosamine  (cytosol)
   Genes: lpxC [WP_002434384_1]

24. UDP-3-O-(3-hydroxymyristoyl)glucosamine acyltransferase, EC 2.3.1.191
   (R)-3-Hydroxytetradecanoyl-[acyl-carrier protein] + UDP-3-O-(3-hydroxytetradecanoyl)-D-glucosamine => Acyl carrier protein + H+ + UDP-2,3-bis(3-hydroxytetradecanoyl)glucosamine  (cytosol)
   Genes: lpxD [WP_002436967_1]

25. Lipid A disaccaride synthase, EC 2.4.1.182
   2,3-Bis(3-hydroxytetradecanoyl)-beta-D-glucosaminyl 1-phosphate + UDP-2,3-bis(3-hydroxytetradecanoyl)glucosamine => H+ + Lipid A Disaccharide + UDP  (cytosol)
   Genes: lpxB [WP_002436973_1]

26. Tetraacyldisaccharide 4'kinase, EC 2.7.1.130
   ATP + Lipid A Disaccharide => ADP + H+ + 2,3,2'3'-Tetrakis(beta-hydroxymyristoyl)-D-glucosaminyl-1,6-beta-D-glucosamine 1,4'-bisphosphate  (cytosol)
   Genes: lpxK [WP_002463061_1]

27. UDP-sugar hydrolase, EC 3.6.1.54
   H2O + UDP-2,3-bis(3-hydroxytetradecanoyl)glucosamine => 2 H+ + 2,3-Bis(3-hydroxytetradecanoyl)-beta-D-glucosaminyl 1-phosphate + UMP  (cytosol)
   Genes: ushA [WP_002438051_1] or lpxH [WP_002438799_1]

28. Endotoxin Synthesis (myristoyl transferase), EC 2.3.1.243
   KDO(2)-lipid IV(A) with laurate + Myristoyl-ACP (n-C14:0ACP) => Acyl carrier protein + KDO(2)-lipid (A)  (cytosol)
   Genes: lpxM [WP_002462907_1]

29. Heptosyltransferase I (LPS core synthesis), EC 2.4
   ADP-L-glycero-D-manno-heptose + KDO(2)-lipid (A) => ADP + H+ + Heptosyl-kdo2-lipidA  (cytosol)
   Genes: rfaC [WP_002436711_1]

30. Heptosyltransferase II (LPS core synthesis), EC 2
   ADP-L-glycero-D-manno-heptose + Heptosyl-kdo2-lipidA => ADP + H+ + Heptosyl-heptosyl-kdo2-lipidA  (cytosol)
   Genes: rfaF [WP_002436712_1]

31. LPS heptose kinase I (LPS core synthesis)
   ATP + Heptosyl-heptosyl-kdo2-lipidA => ADP + H+ + Phospho-heptosyl-heptosyl-kdo2-lipidA  (cytosol)
   Genes: rfaP [WP_002436706_1]

32. Heptosyltransferase III (LPS core synthesis)
   ADP-L-glycero-D-manno-heptose + Phospho-heptosyl-heptosyl-kdo2-lipidA => ADP + H+ + Heptosyl-phospho-heptosyl-heptosyl-kdo2-lipidA  (cytosol)
   Genes: rfaQ [WP_002436704_1]

33. LPS heptose kinase II (LPS core synthesis)
   ATP + Heptosyl-phospho-heptosyl-heptosyl-kdo2-lipidA => ADP + H+ + Phospho-heptosyl-phospho-heptosyl-heptosyl-kdo2-lipidA  (cytosol)

34. 3-deoxy-D-manno-octulosonic acid transferase III (LPS core biosynthesis)
   CMP-3-deoxy-D-manno-octulosonate + Phospho-heptosyl-phospho-heptosyl-heptosyl-kdo2-lipidA => CMP + H+ + Kdo-phospho-heptosyl-phospho-heptosyl-heptosyl-kdo2-lipidA  (cytosol)

35. Rhamnosyltransferase I (LPS core biosynthesis)
   DTDP-L-rhamnose + Kdo-phospho-heptosyl-phospho-heptosyl-heptosyl-kdo2-lipidA => DTDP + H+ + Inner core oligosaccharide lipid A (E coli)  (cytosol)

36. Glucosyltransferase I (LPS core synthesis)
   Inner core oligosaccharide lipid A (E coli) + UDPglucose => Glucosyl-inner core oligosaccharide lipid A + H+ + UDP  (cytosol)
   Genes: I6G45_RS21080 [WP_002436705_1]

37. Galactosyltransferase I (LPS core synthesis)
   Glucosyl-inner core oligosaccharide lipid A + UDPglucose => Galactosyl-glucosyl-inner core oligosaccharide lipid A + H+ + UDP  (cytosol)

38. Glucosyltransferase II (LPS core synthesis)
   Galactosyl-glucosyl-inner core oligosaccharide lipid A + UDPglucose => Glucosyl-galactosyl-glucosyl-inner core oligosaccharide lipid A + H+ + UDP  (cytosol)
   Genes: waaO [WP_002436707_1]

39. Glucosyltransferase III (LPS core synthesis)
   Glucosyl-galactosyl-glucosyl-inner core oligosaccharide lipid A + UDPglucose => Glucosyl-glucosyl-galactosyl-glucosyl-inner core oligosaccharide lipid A + H+ + UDP  (cytosol)
   Genes: I6G45_RS21095 [WP_002436708_1]

40. Heptosyltransferase IV (LPS core synthesis), EC 2.4.1.56
   ADP-L-glycero-D-manno-heptose + Glucosyl-glucosyl-galactosyl-glucosyl-inner core oligosaccharide lipid A => ADP + Core oligosaccharide lipid A + H+  (cytosol)

41. Core oligosaccharide lipid A transport via ABC system (periplasm)
   ATP [cytosol] + Core oligosaccharide lipid A [cytosol] + H2O [cytosol] => ADP [cytosol] + H+ [cytosol] + Phosphate [cytosol] + Core oligosaccharide lipid A [periplasm]
   Genes: msbA [WP_002463064_1]

42. Core oligosaccharide lipid A transport via ABC system (periplasm to extracellular)
   ATP [cytosol] + H2O [cytosol] + Core oligosaccharide lipid A [periplasm] => ADP [cytosol] + H+ [cytosol] + Phosphate [cytosol] + Core oligosaccharide lipid A [extracellular space]
   Genes: lptB [WP_002434206_1] and lptA [WP_002434207_1] and lptC [WP_002434208_1] and lptG [WP_002437431_1] and lptF [WP_002437432_1]

43. Core oligosaccharide lipid A:hexadecanoate transferase (n-C16:0) (extracellular membrane)
   Core oligosaccharide lipid A + H+ + Hexadecanoate (n-C16:0) => H2O + Hepta-acylated core oligosaccharide lipid A (E. coli)  (extracellular space)
   Genes: WP_002436079.1

44. Lipid A transport via ABC system (periplasm)
   ATP [cytosol] + H2O [cytosol] + KDO(2)-lipid (A) [cytosol] => ADP [cytosol] + H+ [cytosol] + Phosphate [cytosol] + KDO(2)-lipid (A) [periplasm]
   Genes: msbA [WP_002463064_1] or I6G45_RS15000 [WP_002463746_1]

45. Lipid A transport via ABC system (periplasm to extracellular)
   ATP [cytosol] + H2O [cytosol] + KDO(2)-lipid (A) [periplasm] => ADP [cytosol] + H+ [cytosol] + Phosphate [cytosol] + KDO(2)-lipid (A) [extracellular space]
   Genes: lptB [WP_002434206_1] and lptA [WP_002434207_1] and lptC [WP_002434208_1] and lptG [WP_002437431_1] and lptF [WP_002437432_1]

46. Lipid A:hexadecanoate transferase (n-C16:0) (extracellular membrane)
   H+ + Hexadecanoate (n-C16:0) + KDO(2)-lipid (A) => H2O + Hepta-acylated KDO(2)-lipid (A)  (extracellular space)
   Genes: WP_002436079.1

47. Phosphoethanolamine transferase (c-C16:1)
   KDO(2)-lipid (A) + Phosphatidylethanolamine (dihexadec-9enoyl, n-C16:1) => 1,2-Diacyl-sn-glycerol (dihexadec-9-enoyl, n-C16:1) + Phosphoethanolamine KDO(2)-lipid (A)  (periplasm)
   Genes: eptB [WP_002435301_1]

48. Phosphoethanolamine lipid A transport via ABC system (periplasm to extracellular)
   ATP [cytosol] + H2O [cytosol] + Phosphoethanolamine KDO(2)-lipid (A) [periplasm] => ADP [cytosol] + H+ [cytosol] + Phosphate [cytosol] + Phosphoethanolamine KDO(2)-lipid (A) [extracellular space]
   Genes: lptB [WP_002434206_1] and lptA [WP_002434207_1] and lptC [WP_002434208_1] and lptG [WP_002437431_1] and lptF [WP_002437432_1]

49. Phosphoethanolamine transferase (c-C16:1)
   KDO(2)-lipid (A) + Phosphatidylethanolamine (dioctadec-11-enoyl, n-C18:1) => 1,2-Diacyl-sn-glycerol (dioctadec-11-enoyl, n-C18:1) + Phosphoethanolamine KDO(2)-lipid (A)  (periplasm)
   Genes: eptB [WP_002435301_1]

50. Endotoxin Synthesis (palmitoleoyl ACP)
   Cis-hexadec-9-enoyl-[acyl-carrier protein] (n-C16:1) + KDO(2)-lipid IV(A) => Acyl carrier protein + KDO(2)-lipid IV(A) with palmitoleoyl  (cytosol)
   Genes: lpxP [WP_002435693_1]

51. Endotoxin Synthesis (myristoyl transferase)
   KDO(2)-lipid IV(A) with palmitoleoyl + Myristoyl-ACP (n-C14:0ACP) => Acyl carrier protein + Cold adapted KDO(2)-lipid (A)  (cytosol)
   Genes: lpxM [WP_002462907_1]

52. Lipid (cold) A transport via ABC system (periplasm)
   ATP [cytosol] + H2O [cytosol] + Cold adapted KDO(2)-lipid (A) [cytosol] => ADP [cytosol] + H+ [cytosol] + Phosphate [cytosol] + Cold adapted KDO(2)-lipid (A) [periplasm]
   Genes: msbA [WP_002463064_1]

53. Cold lipid A transport via ABC system (periplasm to extracellular)
   ATP [cytosol] + H2O [cytosol] + Cold adapted KDO(2)-lipid (A) [periplasm] => ADP [cytosol] + H+ [cytosol] + Phosphate [cytosol] + Cold adapted KDO(2)-lipid (A) [extracellular space]
   Genes: lptB [WP_002434206_1] and lptA [WP_002434207_1] and lptC [WP_002434208_1] and lptG [WP_002437431_1] and lptF [WP_002437432_1]

54. Sedoheptulose 7-phosphate isomerase, EC 5.3.1.28
   Sedoheptulose 7-phosphate => D-Glycero-D-manno-heptose 7-phosphate  (cytosol)
   Genes: WP_002434080.1 or diaA [WP_002434254_1] or lpcA [WP_002438574_1]

55. D-glycero-D-manno-heptose 7-phosphate kinase
   ATP + D-Glycero-D-manno-heptose 7-phosphate => ADP + D-Glycero-D-manno-heptose 1,7-bisphosphate + H+  (cytosol)
   Genes: hldE [WP_002438171_1] or zupT [WP_002438176_1]

56. D-glycero-D-manno-heptose 1,7-bisphosphate phosphatase
   D-Glycero-D-manno-heptose 1,7-bisphosphate + H2O => D-Glycero-D-manno-heptose 1-phosphate + Phosphate  (cytosol)
   Genes: gmhB [WP_002437010_1]

57. D-glycero-D-manno-hepose 1-phosphate adenyltransferase, EC 2.7.7.70
   ATP + D-Glycero-D-manno-heptose 1-phosphate + H+ => ADP-D-glycero-D-manno-heptose + Diphosphate  (cytosol)
   Genes: hldE [WP_002438171_1] or zupT [WP_002438176_1]

58. ADP-D-glycero-D-manno-heptose epimerase, EC 5.1.3.20
   ADP-D-glycero-D-manno-heptose => ADP-L-glycero-D-manno-heptose  (cytosol)
   Genes: rfaD [WP_002436713_1]

59. UDP-glucuronate C-4'' decarboxylase, EC 1.1.1.305
   NAD+ + UDP-D-glucuronate => CO2 + NADH + UDP-4-keto-pyranose  (cytosol)
   Genes: arnA [WP_002463593_1]

60. UDP-4''-ketopentose:UDP-4-amino-4-deoxy-L-arabinose aminotransferase, EC 2.6.1.87
   L-Glutamate + UDP-4-keto-pyranose <=> 2-Oxoglutarate + Uridine 5''-diphospho-{beta}-4-deoxy-4-amino-L-arabinose  (cytosol)
   Genes: arnB [WP_002463595_1]

61. UDP-L-Ara4N formyltransferase, EC 2.1.2.13
   10-Formyltetrahydrofolate + Uridine 5''-diphospho-{beta}-4-deoxy-4-amino-L-arabinose => H+ + 5,6,7,8-Tetrahydrofolate + Uridine 5''-diphospho-{beta}-4-deoxy-4-formamido-L-arabinose  (cytosol)
   Genes: arnA [WP_002463593_1]

Genes: lptB, lptA, lptC, lptG, lptF, rfaD, msbA, I6G45_RS13300, wzyE, wzzE, wzxE, I6G45_RS06865, lpxM, lpxP, I6G45_RS21080, waaO, I6G45_RS21095, hldE, zupT, gmhB, rfaP, rfaC, rfaF, rfaQ, kdsB, kdsC, kdsA, arnT, I6G45_RS15000, WP_002436079.1, lpxB, waaA, eptB, WP_002434080.1, diaA, lpcA, lpxK, lpxD, lpxA, acpP, arnA, arnB, lpxC, arnF, arnE, arnD, I6G45_RS06170, arnC, ushA, lpxH

Subsystem: Lipopolysaccharide Biosynthesis / Recycling